One subsystem of PlantCoreMetabolism v1.3.0 (cropsinsilico/tissue-specific-FBA-models), a genome-scale metabolic model of an organism or community that the file does not name: 4 reactions and 7 genes.

1. SAICARSYN-RXN:Phosphoribosylaminoimidazole-succinocarboxamide synthetase, EC 6.3.2.6
   0.88 PHOSPHORIBOSYL-CARBOXY-AMINOIMIDAZOLE + 0.9 ATP + 0.12 aPHOSPHORIBOSYL-CARBOXY-AMINOIMIDAZOLE + L-ASPARTATE + 0.1 aATP => P-RIBOSYL-4-SUCCCARB-AMINOIMIDAZOLE + 1.02 H+ + Pi + 0.8 ADP + 0.2 aADP  (compartment p1)
   Genes: Glyma.14G178900 or Glyma.02G211300

2. AICARSYN-RXN:Adenylosuccinate lyase, EC 4.3.2.2
   P-RIBOSYL-4-SUCCCARB-AMINOIMIDAZOLE => Fumarate + AICAR  (compartment p1)
   Genes: Glyma.14G062500 or Glyma.10G247800 or Glyma.02G254000

3. AICARTRANSFORM-RXN:Phosphoribosylaminoimidazolecarboxamide formyltransferase, EC 2.1.2.3
   10-FORMYL-THF + AICAR => PHOSPHORIBOSYL-FORMAMIDO-CARBOXAMIDE + Tetrahydrofolate  (compartment p1)
   Genes: Glyma.04G133100 or Glyma.11G158400

4. IMPCYCLOHYDROLASE-RXN:NIL, EC 3.5.4.10
   PHOSPHORIBOSYL-FORMAMIDO-CARBOXAMIDE => H2O + IMP  (compartment p1)
   Genes: Glyma.11G158400 or Glyma.04G133100

Subsystem: inosine-5'-phosphatebiosynthesisI